A KEGG organism pathway
Organism: Micromonospora maris (Prokaryotes > Bacteria > Actinomycetota > Micromonospora) (part 1 of 3)
Derived from the reference map by orthology, which does not show that the pathway is active here.

Reaction sequence 1:
(1) Pyruvate <=> (S)-2-Acetolactate. (S)-2-Acetolactate + CO2 <=> 2 Pyruvate (R00226, EC 2.2.1.6). Catalysed by acetolactate synthase I/II/III large subunit: VAB18032_11195, VAB18032_17840, VAB18032_20640, VAB18032_22255; acetolactate synthase I/III small subunit: ilvH (VAB18032_11200).
(2) (S)-2-Acetolactate <=> 3-Hydroxy-3-methyl-2-oxobutanoic acid (R05071, EC 1.1.1.86). Catalysed by ketol-acid reductoisomerase: VAB18032_11205.
(3) 3-Hydroxy-3-methyl-2-oxobutanoic acid <=> (R)-2,3-Dihydroxy-3-methylbutanoate. (R)-2,3-Dihydroxy-3-methylbutanoate + NADP+ <=> 3-Hydroxy-3-methyl-2-oxobutanoic acid + NADPH + H+ (R04440, EC 1.1.1.86). Catalysed by ketol-acid reductoisomerase: VAB18032_11205.
Alternative to steps 2-3: (S)-2-Acetolactate => (R)-2,3-Dihydroxy-3-methylbutanoate. (R)-2,3-Dihydroxy-3-methylbutanoate + NADP+ <=> (S)-2-Acetolactate + NADPH + H+ (R04439, EC 1.1.1.86). Catalysed by ketol-acid reductoisomerase: VAB18032_11205.
(4) (R)-2,3-Dihydroxy-3-methylbutanoate <=> 3-Methyl-2-oxobutanoic acid. (R)-2,3-Dihydroxy-3-methylbutanoate <=> 3-Methyl-2-oxobutanoic acid + H2O (R04441, EC 4.2.1.9). Catalysed by dihydroxy-acid dehydratase: VAB18032_11185.
(5) 3-Methyl-2-oxobutanoic acid <=> L-Valine. L-Valine + 2-Oxoglutarate <=> 3-Methyl-2-oxobutanoic acid + L-Glutamate (R01214, EC 2.6.1.42). Catalysed by branched-chain amino acid aminotransferase: VAB18032_11230.
(6) New starting compound: 2-Oxobutanoate <=> (S)-2-Aceto-2-hydroxybutanoate. Pyruvate + 2-Oxobutanoate <=> (S)-2-Aceto-2-hydroxybutanoate + CO2 (R08648, EC 2.2.1.6). Catalysed by acetolactate synthase I/II/III large subunit: VAB18032_11195, VAB18032_17840, VAB18032_20640, VAB18032_22255; acetolactate synthase I/III small subunit: ilvH.
(7) (S)-2-Aceto-2-hydroxybutanoate <=> (R)-3-Hydroxy-3-methyl-2-oxopentanoate (R05069, EC 1.1.1.86). Catalysed by ketol-acid reductoisomerase: VAB18032_11205.
(8) (R)-3-Hydroxy-3-methyl-2-oxopentanoate <=> (R)-2,3-Dihydroxy-3-methylpentanoate. (R)-2,3-Dihydroxy-3-methylpentanoate + NADP+ <=> (R)-3-Hydroxy-3-methyl-2-oxopentanoate + NADPH + H+ (R05068, EC 1.1.1.86). Catalysed by ketol-acid reductoisomerase: VAB18032_11205.
(9) (R)-2,3-Dihydroxy-3-methylpentanoate <=> (S)-3-Methyl-2-oxopentanoic acid. (R)-2,3-Dihydroxy-3-methylpentanoate <=> (S)-3-Methyl-2-oxopentanoic acid + H2O (R05070, EC 4.2.1.9). Catalysed by dihydroxy-acid dehydratase: VAB18032_11185.
(10) (S)-3-Methyl-2-oxopentanoic acid <=> L-Isoleucine. L-Isoleucine + 2-Oxoglutarate <=> (S)-3-Methyl-2-oxopentanoic acid + L-Glutamate (R02199, EC 2.6.1.42). Catalysed by branched-chain amino acid aminotransferase: VAB18032_11230.

Reaction sequence 2:
(1) GTP <=> 2,5-Diamino-6-(5-phospho-D-ribosylamino)pyrimidin-4(3H)-one. GTP + 4 H2O <=> Formate + 2,5-Diamino-6-(5-phospho-D-ribosylamino)pyrimidin-4(3H)-one + 2 Orthophosphate (R00425, EC 3.5.4.25). Catalysed by GTP cyclohydrolase II: ribA (VAB18032_20180); 3,4-dihydroxy 2-butanone 4-phosphate synthase / GTP cyclohydrolase II: VAB18032_15110.
(2) 2,5-Diamino-6-(5-phospho-D-ribosylamino)pyrimidin-4(3H)-one <=> 5-Amino-6-(5'-phosphoribosylamino)uracil. 2,5-Diamino-6-(5-phospho-D-ribosylamino)pyrimidin-4(3H)-one + H2O <=> 5-Amino-6-(5'-phosphoribosylamino)uracil + Ammonia (R03459, EC 3.5.4.26). Catalysed by diaminohydroxyphosphoribosylaminopyrimidine deaminase / 5-amino-6-(5-phosphoribosylamino)uracil reductase: VAB18032_15095.
(3) 5-Amino-6-(5'-phosphoribosylamino)uracil <=> 5-Amino-6-(5'-phospho-D-ribitylamino)uracil. 5-Amino-6-(5'-phospho-D-ribitylamino)uracil + NADP+ <=> 5-Amino-6-(5'-phosphoribosylamino)uracil + NADPH + H+ (R03458, EC 1.1.1.193). Catalysed by diaminohydroxyphosphoribosylaminopyrimidine deaminase / 5-amino-6-(5-phosphoribosylamino)uracil reductase: VAB18032_15095.
(4) 5-Amino-6-(5'-phospho-D-ribitylamino)uracil <=> 5-Amino-6-(1-D-ribitylamino)uracil. 5-Amino-6-(5'-phospho-D-ribitylamino)uracil + H2O <=> 5-Amino-6-(1-D-ribitylamino)uracil + Orthophosphate (R07280, EC 3.1.3.104). Catalysed by FMN hydrolase / 5-amino-6-(5-phospho-D-ribitylamino)uracil phosphatase: VAB18032_02475.
(5) New starting compound: D-Ribulose 5-phosphate <=> L-3,4-Dihydroxybutan-2-one 4-phosphate. D-Ribulose 5-phosphate <=> L-3,4-Dihydroxybutan-2-one 4-phosphate + Formate (R07281, EC 4.1.99.12). Catalysed by 3,4-dihydroxy 2-butanone 4-phosphate synthase / GTP cyclohydrolase II: VAB18032_15110.
(6) 5-Amino-6-(1-D-ribitylamino)uracil + L-3,4-Dihydroxybutan-2-one 4-phosphate <=> 6,7-Dimethyl-8-(D-ribityl)lumazine. 5-Amino-6-(1-D-ribitylamino)uracil + L-3,4-Dihydroxybutan-2-one 4-phosphate <=> 6,7-Dimethyl-8-(D-ribityl)lumazine + 2 H2O + Orthophosphate (R04457, EC 2.5.1.78). Catalysed by 6,7-dimethyl-8-ribityllumazine synthase: ribH (VAB18032_15115).
(7) 6,7-Dimethyl-8-(D-ribityl)lumazine <=> Riboflavin. 2 6,7-Dimethyl-8-(D-ribityl)lumazine <=> Riboflavin + 5-Amino-6-(1-D-ribitylamino)uracil (R00066, EC 2.5.1.9). Catalysed by riboflavin synthase: VAB18032_15100.
(8) Riboflavin <=> FMN. ATP + Riboflavin <=> ADP + FMN (R00549, EC 2.7.1.26). Catalysed by riboflavin kinase / FMN adenylyltransferase: VAB18032_12000.
(9) FMN <=> FAD. ATP + FMN <=> Diphosphate + FAD (R00161, EC 2.7.7.2). Catalysed by riboflavin kinase / FMN adenylyltransferase: VAB18032_12000.

Reaction sequence 3:
(1) D-Glyceraldehyde 3-phosphate + Pyruvate <=> 1-Deoxy-D-xylulose 5-phosphate. Pyruvate + D-Glyceraldehyde 3-phosphate <=> 1-Deoxy-D-xylulose 5-phosphate + CO2 (R05636, EC 2.2.1.7). Catalysed by 1-deoxy-D-xylulose-5-phosphate synthase: VAB18032_12640.
(2) 1-Deoxy-D-xylulose 5-phosphate <=> 2-C-Methyl-D-erythritol 4-phosphate. 2-C-Methyl-D-erythritol 4-phosphate + NADP+ <=> 1-Deoxy-D-xylulose 5-phosphate + NADPH + H+ (R05688, EC 1.1.1.267). Catalysed by 1-deoxy-D-xylulose-5-phosphate reductoisomerase: VAB18032_11745.
(3) 2-C-Methyl-D-erythritol 4-phosphate <=> 4-(Cytidine 5'-diphospho)-2-C-methyl-D-erythritol. 2-C-Methyl-D-erythritol 4-phosphate + CTP <=> 4-(Cytidine 5'-diphospho)-2-C-methyl-D-erythritol + Diphosphate (R05633, EC 2.7.7.60). Catalysed by 2-C-methyl-D-erythritol 4-phosphate cytidylyltransferase: VAB18032_02605.
(4) 4-(Cytidine 5'-diphospho)-2-C-methyl-D-erythritol <=> 2-Phospho-4-(cytidine 5'-diphospho)-2-C-methyl-D-erythritol. 4-(Cytidine 5'-diphospho)-2-C-methyl-D-erythritol + ATP <=> 2-Phospho-4-(cytidine 5'-diphospho)-2-C-methyl-D-erythritol + ADP (R05634, EC 2.7.1.148). Catalysed by 4-diphosphocytidyl-2-C-methyl-D-erythritol kinase: VAB18032_08470.
(5) 2-Phospho-4-(cytidine 5'-diphospho)-2-C-methyl-D-erythritol <=> 2-C-Methyl-D-erythritol 2,4-cyclodiphosphate. 2-Phospho-4-(cytidine 5'-diphospho)-2-C-methyl-D-erythritol <=> 2-C-Methyl-D-erythritol 2,4-cyclodiphosphate + CMP (R05637, EC 4.6.1.12). Catalysed by 2-C-methyl-D-erythritol 2,4-cyclodiphosphate synthase: VAB18032_02600.
(6) 2-C-Methyl-D-erythritol 2,4-cyclodiphosphate <=> 1-Hydroxy-2-methyl-2-butenyl 4-diphosphate. 2-C-Methyl-D-erythritol 2,4-cyclodiphosphate + 2 Reduced ferredoxin <=> 1-Hydroxy-2-methyl-2-butenyl 4-diphosphate + H2O + 2 Oxidized ferredoxin (R08689, EC 1.17.7.1). Catalysed by (E)-4-hydroxy-3-methylbut-2-enyl-diphosphate synthase: ispG (VAB18032_11755). Alternatively: 1-Hydroxy-2-methyl-2-butenyl 4-diphosphate + H2O + Oxidized flavodoxin <=> 2-C-Methyl-D-erythritol 2,4-cyclodiphosphate + Reduced flavodoxin (R10859, EC 1.17.7.3). Catalysed by (E)-4-hydroxy-3-methylbut-2-enyl-diphosphate synthase: ispG.
(7) 1-Hydroxy-2-methyl-2-butenyl 4-diphosphate <=> Isopentenyl diphosphate. 1-Hydroxy-2-methyl-2-butenyl 4-diphosphate + 2 Reduced ferredoxin + 2 H+ <=> Isopentenyl diphosphate + 2 Oxidized ferredoxin + H2O (R05884, EC 1.17.7.4). Catalysed by 4-hydroxy-3-methylbut-2-en-1-yl diphosphate reductase: ispH (VAB18032_09075).
(8) Isopentenyl diphosphate <=> Dimethylallyl diphosphate (R01123, EC 5.3.3.2). Catalysed by isopentenyl-diphosphate Delta-isomerase: VAB18032_05460.

Reaction sequence 4:
(1) L-Glutamyl-tRNA(Glu) <=> (S)-4-Amino-5-oxopentanoate. L-Glutamyl-tRNA(Glu) + NADPH + H+ <=> (S)-4-Amino-5-oxopentanoate + tRNA(Glu) + NADP+ (R04109, EC 1.2.1.70). Catalysed by glutamyl-tRNA reductase: hemA (VAB18032_01770).
(2) (S)-4-Amino-5-oxopentanoate <=> 5-Aminolevulinate. 5-Aminolevulinate <=> (S)-4-Amino-5-oxopentanoate (R02272, EC 5.4.3.8). Catalysed by glutamate-1-semialdehyde 2,1-aminomutase: VAB18032_05875, VAB18032_18755.
(3) 5-Aminolevulinate <=> Porphobilinogen. 2 5-Aminolevulinate <=> Porphobilinogen + 2 H2O (R00036, EC 4.2.1.24). Catalysed by porphobilinogen synthase: VAB18032_01755.
(4) Porphobilinogen <=> Hydroxymethylbilane. 4 Porphobilinogen + H2O <=> Hydroxymethylbilane + 4 Ammonia (R00084, EC 2.5.1.61). Catalysed by hydroxymethylbilane synthase: VAB18032_01765.
(5) Hydroxymethylbilane <=> Uroporphyrinogen III. Hydroxymethylbilane <=> Uroporphyrinogen III + H2O (R03165, EC 4.2.1.75). Catalysed by uroporphyrinogen-III synthase: VAB18032_00875; uroporphyrinogen III methyltransferase / synthase: VAB18032_01760.
(6) Uroporphyrinogen III <=> Precorrin 2. 2 S-Adenosyl-L-methionine + Uroporphyrinogen III <=> 2 S-Adenosyl-L-homocysteine + Precorrin 2 (R03194, EC 2.1.1.107). Catalysed by uroporphyrin-III C-methyltransferase / precorrin-2 dehydrogenase / sirohydrochlorin ferrochelatase: VAB18032_28851; uroporphyrinogen III methyltransferase / synthase: VAB18032_01760.
(7) Precorrin 2 <=> Sirohydrochlorin. Precorrin 2 + NAD+ <=> Sirohydrochlorin + NADH + H+ (R03947, EC 1.3.1.76). Catalysed by uroporphyrin-III C-methyltransferase / precorrin-2 dehydrogenase / sirohydrochlorin ferrochelatase: VAB18032_28851.
(8) Sirohydrochlorin <=> Siroheme. Siroheme + 2 H+ <=> Fe2+ + Sirohydrochlorin (R02864, EC 4.99.1.4). Catalysed by uroporphyrin-III C-methyltransferase / precorrin-2 dehydrogenase / sirohydrochlorin ferrochelatase: VAB18032_28851.

Reaction sequence 5:
(1) Acetyl-CoA + Oxaloacetate <=> Citrate. Citrate + CoA <=> Acetyl-CoA + H2O + Oxaloacetate (R00351, EC 2.3.3.1). Catalysed by citrate synthase: VAB18032_06630, VAB18032_15680, VAB18032_23360.
(2) Citrate <=> cis-Aconitate. Citrate <=> cis-Aconitate + H2O (R01325, EC 4.2.1.3). Catalysed by aconitate hydratase: VAB18032_25780.
(3) cis-Aconitate <=> Isocitrate. Isocitrate <=> cis-Aconitate + H2O (R01900, EC 4.2.1.3). Catalysed by aconitate hydratase: VAB18032_25780.
(4) Isocitrate <=> Glyoxylate. Isocitrate <=> Succinate + Glyoxylate (R00479, EC 4.1.3.1). Catalysed by isocitrate/methylisocitrate lyase: VAB18032_19180.
(5) Acetyl-CoA + Glyoxylate <=> (S)-Malate. (S)-Malate + CoA <=> Acetyl-CoA + H2O + Glyoxylate (R00472, EC 2.3.3.9). Catalysed by malate synthase: VAB18032_19185.
(6) (S)-Malate <=> Oxaloacetate. (S)-Malate + NAD+ <=> Oxaloacetate + NADH + H+ (R00342, EC 1.1.1.37). Catalysed by malate dehydrogenase: VAB18032_00480.

Reaction sequence 6:
(1) L-Aspartate <=> 4-Phospho-L-aspartate. ATP + L-Aspartate <=> ADP + 4-Phospho-L-aspartate (R00480, EC 2.7.2.4). Catalysed by aspartate kinase: VAB18032_03170.
(2) 4-Phospho-L-aspartate <=> L-Aspartate 4-semialdehyde. L-Aspartate 4-semialdehyde + Orthophosphate + NADP+ <=> 4-Phospho-L-aspartate + NADPH + H+ (R02291, EC 1.2.1.11). Catalysed by aspartate-semialdehyde dehydrogenase: VAB18032_03165, VAB18032_29131.
(3) L-Aspartate 4-semialdehyde <=> L-Homoserine. L-Homoserine + NAD+ <=> L-Aspartate 4-semialdehyde + NADH + H+ (R01773, EC 1.1.1.3). Catalysed by homoserine dehydrogenase: VAB18032_29701. Alternatively: L-Homoserine + NADP+ <=> L-Aspartate 4-semialdehyde + NADPH + H+ (R01775, EC 1.1.1.3). Catalysed by homoserine dehydrogenase: VAB18032_29701.
(4) L-Homoserine <=> O-Phospho-L-homoserine. ATP + L-Homoserine <=> ADP + O-Phospho-L-homoserine (R01771, EC 2.7.1.39). Catalysed by homoserine kinase: VAB18032_29676.
(5) O-Phospho-L-homoserine <=> L-Threonine. O-Phospho-L-homoserine + H2O <=> L-Threonine + Orthophosphate (R01466, EC 4.2.3.1). Catalysed by threonine synthase: VAB18032_02300, VAB18032_10305, VAB18032_17130, VAB18032_29696.

Reaction sequence 7 (genes listed for only part of it):
(1) Geranylgeranyl diphosphate <=> Prephytoene diphosphate. 2 Geranylgeranyl diphosphate <=> Diphosphate + Prephytoene diphosphate (R02065, EC 2.5.1.32). Catalysed by 15-cis-phytoene synthase: VAB18032_05475.
(2) Prephytoene diphosphate <=> 15-cis-Phytoene. Prephytoene diphosphate <=> Diphosphate + 15-cis-Phytoene (R04218, EC 2.5.1.32). Catalysed by 15-cis-phytoene synthase: VAB18032_05475.
(3) 15-cis-Phytoene <=> 15,9'-dicis-Phytofluene. Reaction R09653. No gene is listed for this step.
(4) 15,9'-dicis-Phytofluene <=> 9,15,9'-tricis-zeta-Carotene. Reaction R09654. No gene is listed for this step.
(5) 9,15,9'-tricis-zeta-Carotene <=> 9,9'-dicis-zeta-Carotene. Reaction R09655. No gene is listed for this step.
(6) 9,9'-dicis-zeta-Carotene <=> 7,9,9'-tricis-Neurosporene. Reaction R09656. No gene is listed for this step.
(7) 7,9,9'-tricis-Neurosporene <=> 7,9,7',9'-tetracis-Lycopene. Reaction R09658. No gene is listed for this step.
(8) 7,9,7',9'-tetracis-Lycopene <=> Lycopene. Reaction R07512. No gene is listed for this step.
(9) From the product of step 2: 15-cis-Phytoene <=> all-trans-Phytofluene. 15-cis-Phytoene + Acceptor <=> all-trans-Phytofluene + Reduced acceptor (R09692, EC 1.3.99.28, 1.3.99.29, 1.3.99.31). Catalysed by phytoene desaturase: VAB18032_05465.
(10) all-trans-Phytofluene <=> all-trans-zeta-Carotene. all-trans-Phytofluene + Acceptor <=> all-trans-zeta-Carotene + Reduced acceptor (R04787, EC 1.3.99.28, 1.3.99.29, 1.3.99.31). Catalysed by phytoene desaturase: VAB18032_05465.
(11) all-trans-zeta-Carotene <=> all-trans-Neurosporene. all-trans-zeta-Carotene + Reduced acceptor + Oxygen <=> all-trans-Neurosporene + 2 H2O + Acceptor (R04798, EC 1.3.99.26, 1.3.99.28, 1.3.99.31). Catalysed by phytoene desaturase: VAB18032_05465.
(12) all-trans-Neurosporene <=> Lycopene. all-trans-Neurosporene + Reduced acceptor + Oxygen <=> Lycopene + Acceptor + 2 H2O (R04800, EC 1.3.99.26, 1.3.99.31). Catalysed by phytoene desaturase: VAB18032_05465.

Reaction sequence 8:
(1) Ammonia <=> L-Glutamine. ATP + L-Glutamate + Ammonia <=> ADP + Orthophosphate + L-Glutamine (R00253, EC 6.3.1.2). Catalysed by glutamine synthetase: VAB18032_11875, VAB18032_27461, VAB18032_27521.
(2) L-Glutamine <=> Carbamoyl phosphate. 2 ATP + L-Glutamine + HCO3- + H2O <=> 2 ADP + Orthophosphate + L-Glutamate + Carbamoyl phosphate (R00575, EC 6.3.5.5). Catalysed by carbamoyl-phosphate synthase large subunit: VAB18032_15000; carbamoyl-phosphate synthase small subunit: VAB18032_14995.
(3) Carbamoyl phosphate <=> L-Citrulline. Carbamoyl phosphate + L-Ornithine <=> Orthophosphate + L-Citrulline (R01398, EC 2.1.3.3). Catalysed by ornithine carbamoyltransferase: VAB18032_15240.
(4) L-Citrulline <=> N-(L-Arginino)succinate. ATP + L-Citrulline + L-Aspartate <=> AMP + Diphosphate + N-(L-Arginino)succinate (R01954, EC 6.3.4.5). Catalysed by argininosuccinate synthase: VAB18032_14215, VAB18032_23270.
(5) N-(L-Arginino)succinate <=> L-Arginine. N-(L-Arginino)succinate <=> Fumarate + L-Arginine (R01086, EC 4.3.2.1). Catalysed by argininosuccinate lyase: VAB18032_09130, VAB18032_15250, VAB18032_22190.
(6) L-Arginine <=> CO2 + Ammonia. L-Arginine + 2 H2O <=> L-Ornithine + CO2 + 2 Ammonia (R13308, EC 3.5.3.27). Catalysed by arginine dihydrolase: VAB18032_04135, VAB18032_29861.

Reaction sequence 9 (genes listed for only part of it):
(1) L-Lysine <=> Cadaverine. L-Lysine <=> Cadaverine + CO2 (R00462, EC 4.1.1.18). Catalysed by lysine decarboxylase: VAB18032_20250.
(2) Cadaverine => N-Hydroxycadaverine. Cadaverine + FADH2 + Oxygen <=> N-Hydroxycadaverine + FAD + H2O (R13598, EC 1.14.13.-). Catalysed by putrescine/cadaverine/1,3-diaminopropane N-hydroxylase: VAB18032_20255.
(3) N-Hydroxycadaverine => N1-Hydroxy-N1-succinylcadaverine. N-Hydroxycadaverine + Succinyl-CoA <=> N1-Hydroxy-N1-succinylcadaverine + CoA (R13599, EC 2.3.1.-). Catalysed by hydroxycadaverine acyltransferase: VAB18032_20260.
(4) N1-Hydroxy-N1-succinylcadaverine => Desferrioxamine G1. 3 N1-Hydroxy-N1-succinylcadaverine + ATP <=> Desferrioxamine G1 + Diphosphate + AMP + H2O (R13601, EC 6.3.2.-). Catalysed by desferrioxamine E synthetase: VAB18032_20265.
(5) Desferrioxamine G1 => Desferrioxamine E. Desferrioxamine G1 + ATP <=> Desferrioxamine E + Diphosphate + AMP (R13602, EC 2.3.1.-). Catalysed by desferrioxamine E synthetase: VAB18032_20265.
(6) From the product of step 2: N-Hydroxycadaverine => N-Hydroxy-N-acetylcadaverine. N-Hydroxycadaverine + Acetyl-CoA <=> N-Hydroxy-N-acetylcadaverine + CoA (R13600). Catalysed by hydroxycadaverine acyltransferase: VAB18032_20260.
(7) N-Hydroxy-N-acetylcadaverine + N1-Hydroxy-N1-succinylcadaverine => Deferoxamine. Reaction R13603. No gene is listed for this step.

Reaction sequence 10:
(1) 3-Methyl-2-oxobutanoic acid + Acetyl-CoA <=> alpha-Isopropylmalate. alpha-Isopropylmalate + CoA <=> Acetyl-CoA + 3-Methyl-2-oxobutanoic acid + H2O (R01213, EC 2.3.3.13). Catalysed by 2-isopropylmalate synthase: VAB18032_03185, VAB18032_11245.
(2) alpha-Isopropylmalate <=> (2R,3S)-3-Isopropylmalate. alpha-Isopropylmalate <=> 2-Isopropylmaleate + H2O (R03968, EC 4.2.1.33). Catalysed by 3-isopropylmalate/(R)-2-methylmalate dehydratase large subunit: VAB18032_11315; 3-isopropylmalate/(R)-2-methylmalate dehydratase small subunit: leuD (VAB18032_11320). Then: (2R,3S)-3-Isopropylmalate <=> 2-Isopropylmaleate + H2O (R04001, EC 4.2.1.33). Catalysed by 3-isopropylmalate/(R)-2-methylmalate dehydratase large subunit: VAB18032_11315; 3-isopropylmalate/(R)-2-methylmalate dehydratase small subunit: leuD.
(3) (2R,3S)-3-Isopropylmalate => 4-Methyl-2-oxopentanoate. (2R,3S)-3-Isopropylmalate + NAD+ <=> (2S)-2-Isopropyl-3-oxosuccinate + NADH + H+ (R04426, EC 1.1.1.85). Catalysed by 3-isopropylmalate dehydrogenase: VAB18032_11225. Then: 4-Methyl-2-oxopentanoate + CO2 <=> (2S)-2-Isopropyl-3-oxosuccinate (R01652). Non-enzymatic.

Reaction sequence 11:
(1) D-Glucose 1-phosphate <=> dTDP-glucose. dTTP + D-Glucose 1-phosphate <=> Diphosphate + dTDP-glucose (R02328, EC 2.7.7.24). Catalysed by glucose-1-phosphate thymidylyltransferase: VAB18032_22790.
(2) dTDP-glucose <=> dTDP-4-oxo-6-deoxy-D-glucose. dTDP-glucose <=> dTDP-4-oxo-6-deoxy-D-glucose + H2O (R06513, EC 4.2.1.46). Catalysed by dTDP-glucose 4,6-dehydratase: VAB18032_04020, VAB18032_22795.
(3) dTDP-4-oxo-6-deoxy-D-glucose <=> dTDP-4-dehydro-beta-L-rhamnose (R06514, EC 5.1.3.13). Catalysed by dTDP-4-dehydrorhamnose 3,5-epimerase: VAB18032_22785.
(4) dTDP-4-dehydro-beta-L-rhamnose <=> dTDP-L-rhamnose. dTDP-L-rhamnose + NADP+ <=> dTDP-4-dehydro-beta-L-rhamnose + NADPH + H+ (R02777, EC 1.1.1.133). Catalysed by dTDP-4-dehydrorhamnose reductase: VAB18032_14795, VAB18032_22800.

Reaction sequence 12:
(1) Dimethylallyl diphosphate + Isopentenyl diphosphate <=> Geranyl diphosphate. Dimethylallyl diphosphate + Isopentenyl diphosphate <=> Diphosphate + Geranyl diphosphate (R01658, EC 2.5.1.1). Catalysed by geranylgeranyl diphosphate synthase, type I: VAB18032_05470, VAB18032_26971, VAB18032_28066.
(2) Geranyl diphosphate + Isopentenyl diphosphate <=> trans,trans-Farnesyl diphosphate. Geranyl diphosphate + Isopentenyl diphosphate <=> Diphosphate + trans,trans-Farnesyl diphosphate (R02003, EC 2.5.1.10). Catalysed by geranylgeranyl diphosphate synthase, type I: VAB18032_05470, VAB18032_26971, VAB18032_28066.
(3) trans,trans-Farnesyl diphosphate + Isopentenyl diphosphate <=> Geranylgeranyl diphosphate. trans,trans-Farnesyl diphosphate + Isopentenyl diphosphate <=> Diphosphate + Geranylgeranyl diphosphate (R02061, EC 2.5.1.29). Catalysed by geranylgeranyl diphosphate synthase, type I: VAB18032_05470, VAB18032_26971, VAB18032_28066.

Reaction sequence 13:
(1) Malonyl-CoA <=> 6-Methylsalicylate. Acetyl-CoA + 3 Malonyl-CoA + NADPH + H+ <=> 6-Methylsalicylate + 4 CoA + 3 CO2 + NADP+ + H2O (R07253, EC 2.3.1.165). Catalysed by 6-methylsalicylic acid synthase: VAB18032_24830.
(2) 6-Methylsalicylate <=> 6-Methylsalicylyl-CoA. ATP + 6-Methylsalicylate + CoA <=> AMP + Diphosphate + 6-Methylsalicylyl-CoA (R11370, EC 6.2.1.-). Catalysed by CoA ligase: VAB18032_24835.
(3) 6-Methylsalicylyl-CoA <=> 3,6-Dimethylsalicylyl-CoA. S-Adenosyl-L-methionine + 6-Methylsalicylyl-CoA <=> S-Adenosyl-L-homocysteine + 3,6-Dimethylsalicylyl-CoA (R11371, EC 2.1.1.-). Catalysed by methyltransferase: VAB18032_24825.

Reaction sequence 14 (genes listed for only part of it):
(1) 5-Phospho-alpha-D-ribose 1-diphosphate <=> 1-(5-Phospho-D-ribosyl)-ATP. 1-(5-Phospho-D-ribosyl)-ATP + Diphosphate <=> ATP + 5-Phospho-alpha-D-ribose 1-diphosphate (R01071, EC 2.4.2.17). Catalysed by ATP phosphoribosyltransferase: hisG (VAB18032_15145).
(2) 1-(5-Phospho-D-ribosyl)-ATP <=> Phosphoribosyl-AMP. 1-(5-Phospho-D-ribosyl)-ATP + H2O <=> Phosphoribosyl-AMP + Diphosphate (R04035, EC 3.6.1.31). Catalysed by phosphoribosyl-ATP pyrophosphohydrolase: hisE (VAB18032_15140).
(3) Phosphoribosyl-AMP <=> 5-(5-Phospho-D-ribosylaminoformimino)-1-(5-phosphoribosyl)-imidazole-4-carboxamide. Reaction R04037. No gene is listed for this step.
(4) 5-(5-Phospho-D-ribosylaminoformimino)-1-(5-phosphoribosyl)-imidazole-4-carboxamide <=> N-(5'-Phospho-D-1'-ribulosylformimino)-5-amino-1-(5''-phospho-D-ribosyl)-4-imidazolecarboxamide (R04640, EC 5.3.1.16). Catalysed by phosphoribosyl isomerase A: VAB18032_26686.
(5) N-(5'-Phospho-D-1'-ribulosylformimino)-5-amino-1-(5''-phospho-D-ribosyl)-4-imidazolecarboxamide <=> D-erythro-1-(Imidazol-4-yl)glycerol 3-phosphate. N-(5'-Phospho-D-1'-ribulosylformimino)-5-amino-1-(5''-phospho-D-ribosyl)-4-imidazolecarboxamide + L-Glutamine <=> D-erythro-1-(Imidazol-4-yl)glycerol 3-phosphate + 1-(5'-Phosphoribosyl)-5-amino-4-imidazolecarboxamide + L-Glutamate (R04558, EC 4.3.2.10). Catalysed by imidazole glycerol-phosphate synthase subunit HisF: VAB18032_26681; imidazole glycerol-phosphate synthase subunit HisH: hisH (VAB18032_26696).
(6) D-erythro-1-(Imidazol-4-yl)glycerol 3-phosphate <=> 3-(Imidazol-4-yl)-2-oxopropyl phosphate. D-erythro-1-(Imidazol-4-yl)glycerol 3-phosphate <=> 3-(Imidazol-4-yl)-2-oxopropyl phosphate + H2O (R03457, EC 4.2.1.19). Catalysed by imidazoleglycerol-phosphate dehydratase: hisB (VAB18032_26706).
(7) 3-(Imidazol-4-yl)-2-oxopropyl phosphate <=> L-Histidinol phosphate. L-Histidinol phosphate + 2-Oxoglutarate <=> 3-(Imidazol-4-yl)-2-oxopropyl phosphate + L-Glutamate (R03243, EC 2.6.1.9). Catalysed by histidinol-phosphate aminotransferase: VAB18032_02565, VAB18032_26711, VAB18032_28861.
(8) L-Histidinol phosphate <=> L-Histidinol. L-Histidinol phosphate + H2O <=> L-Histidinol + Orthophosphate (R03013, EC 3.1.3.15). Catalysed by histidinol-phosphatase: VAB18032_00050.
(9) L-Histidinol <=> L-Histidinal. L-Histidinol + NAD+ <=> L-Histidinal + NADH + H+ (R03012, EC 1.1.1.23). Catalysed by histidinol dehydrogenase: hisD (VAB18032_26716).
(10) L-Histidinal <=> L-Histidine. L-Histidinal + H2O + NAD+ <=> L-Histidine + NADH + H+ (R01163, EC 1.1.1.23). Catalysed by histidinol dehydrogenase: hisD.

Reaction sequence 15 (genes listed for only part of it):
(1) L-Glutamate <=> L-Glutamyl-tRNA(Glu). tRNA(Glu) + L-Glutamate + ATP <=> L-Glutamyl-tRNA(Glu) + Diphosphate + AMP (R05578, EC 6.1.1.17). Catalysed by glutamyl-tRNA synthetase: gltX (VAB18032_27761).
(2) L-Glutamyl-tRNA(Glu) <=> (S)-4-Amino-5-oxopentanoate. Reaction R04109 (hemA), as in step 1 of reaction sequence 4.
(3) (S)-4-Amino-5-oxopentanoate <=> 5-Aminolevulinate. Reaction R02272 (VAB18032_05875, VAB18032_18755), as in step 2 of reaction sequence 4.
(4) 5-Aminolevulinate <=> Porphobilinogen. Reaction R00036 (VAB18032_01755), as in step 3 of reaction sequence 4.
(5) Porphobilinogen <=> Hydroxymethylbilane. Reaction R00084 (VAB18032_01765), as in step 4 of reaction sequence 4.
(6) Hydroxymethylbilane <=> Uroporphyrinogen III. Reaction R03165 (VAB18032_00875, VAB18032_01760), as in step 5 of reaction sequence 4.
(7) Uroporphyrinogen III <=> Coproporphyrinogen III. Uroporphyrinogen III <=> Coproporphyrinogen III + 4 CO2 (R03197, EC 4.1.1.37). Catalysed by uroporphyrinogen decarboxylase: hemE (VAB18032_12730).
(8) Coproporphyrinogen III <=> Protoporphyrinogen IX. Reaction R03220 or R06895. No gene is listed for this step.
(9) Protoporphyrinogen IX <=> Protoporphyrin. Protoporphyrinogen IX + 3 Oxygen <=> Protoporphyrin + 3 Hydrogen peroxide (R03222, EC 1.3.3.4). Catalysed by protoporphyrinogen/coproporphyrinogen III oxidase: VAB18032_12735.
(10) Protoporphyrin <=> Heme. Protoporphyrin + Fe2+ <=> Heme + 2 H+ (R00310, EC 4.98.1.1). Catalysed by protoporphyrin/coproporphyrin ferrochelatase: hemH (VAB18032_25640).

Reaction sequence 16 (genes listed for only part of it):
(1) L-Aspartate <=> 4-Phospho-L-aspartate. Reaction R00480 (VAB18032_03170), as in step 1 of reaction sequence 6.
(2) 4-Phospho-L-aspartate <=> L-Aspartate 4-semialdehyde. Reaction R02291 (VAB18032_03165, VAB18032_29131), as in step 2 of reaction sequence 6.
(3) L-Aspartate 4-semialdehyde <=> (2S,4S)-4-Hydroxy-2,3,4,5-tetrahydrodipicolinate. L-Aspartate 4-semialdehyde + Pyruvate <=> (2S,4S)-4-Hydroxy-2,3,4,5-tetrahydrodipicolinate + H2O (R10147, EC 4.3.3.7). Catalysed by 4-hydroxy-tetrahydrodipicolinate synthase: VAB18032_12055, VAB18032_19790.
(4) (2S,4S)-4-Hydroxy-2,3,4,5-tetrahydrodipicolinate <=> 2,3,4,5-Tetrahydrodipicolinate. 2,3,4,5-Tetrahydrodipicolinate + NAD+ + H2O <=> (2S,4S)-4-Hydroxy-2,3,4,5-tetrahydrodipicolinate + NADH + H+ (R04198, EC 1.17.1.8). Catalysed by 4-hydroxy-tetrahydrodipicolinate reductase: VAB18032_12020. Alternatively: 2,3,4,5-Tetrahydrodipicolinate + NADP+ + H2O <=> (2S,4S)-4-Hydroxy-2,3,4,5-tetrahydrodipicolinate + NADPH + H+ (R04199, EC 1.17.1.8). Catalysed by 4-hydroxy-tetrahydrodipicolinate reductase: VAB18032_12020.
(5) 2,3,4,5-Tetrahydrodipicolinate <=> LL-2,6-Diaminoheptanedioate. Reaction R07613. No gene is listed for this step.
(6) LL-2,6-Diaminoheptanedioate <=> meso-2,6-Diaminoheptanedioate (R02735, EC 5.1.1.7). Catalysed by diaminopimelate epimerase: VAB18032_12370.
(7) meso-2,6-Diaminoheptanedioate <=> L-Lysine. meso-2,6-Diaminoheptanedioate <=> L-Lysine + CO2 (R00451, EC 4.1.1.20). Catalysed by diaminopimelate decarboxylase: VAB18032_24945, VAB18032_29706.

Reaction sequence 17 (genes listed for only part of it):
(1) Phosphoenolpyruvate + D-Erythrose 4-phosphate <=> 2-Dehydro-3-deoxy-D-arabino-heptonate 7-phosphate. Phosphoenolpyruvate + D-Erythrose 4-phosphate + H2O <=> 2-Dehydro-3-deoxy-D-arabino-heptonate 7-phosphate + Orthophosphate (R01826, EC 2.5.1.54). Catalysed by 3-deoxy-7-phosphoheptulonate synthase: VAB18032_26996, VAB18032_29156; 3-deoxy-7-phosphoheptulonate synthase: VAB18032_22115.
(2) 2-Dehydro-3-deoxy-D-arabino-heptonate 7-phosphate <=> 3-Dehydroquinate. 2-Dehydro-3-deoxy-D-arabino-heptonate 7-phosphate <=> 3-Dehydroquinate + Orthophosphate (R03083, EC 4.2.3.4). Catalysed by 3-dehydroquinate synthase: aroB (VAB18032_14955).
(3) 3-Dehydroquinate <=> 3-Dehydroshikimate. 3-Dehydroquinate <=> 3-Dehydroshikimate + H2O (R03084, EC 4.2.1.10). Catalysed by 3-dehydroquinate dehydratase II: VAB18032_14960.
(4) 3-Dehydroshikimate <=> Shikimate. Reaction R02413. No gene is listed for this step.
(5) Shikimate <=> Shikimate 3-phosphate. ATP + Shikimate <=> ADP + Shikimate 3-phosphate (R02412, EC 2.7.1.71). Catalysed by shikimate kinase: aroK (VAB18032_14940).
(6) Shikimate 3-phosphate <=> 5-O-(1-Carboxyvinyl)-3-phosphoshikimate. Phosphoenolpyruvate + Shikimate 3-phosphate <=> Orthophosphate + 5-O-(1-Carboxyvinyl)-3-phosphoshikimate (R03460, EC 2.5.1.19). Catalysed by 3-phosphoshikimate 1-carboxyvinyltransferase: VAB18032_00040.
(7) 5-O-(1-Carboxyvinyl)-3-phosphoshikimate <=> Chorismate. 5-O-(1-Carboxyvinyl)-3-phosphoshikimate <=> Chorismate + Orthophosphate (R01714, EC 4.2.3.5). Catalysed by chorismate synthase: VAB18032_14935.

Reaction sequence 18:
(1) Chorismate <=> Anthranilate. Chorismate + Ammonia <=> Anthranilate + Pyruvate + H2O (R00985, EC 4.1.3.27). Catalysed by anthranilate synthase component I: VAB18032_26601. Alternatively: Chorismate + L-Glutamine <=> Anthranilate + Pyruvate + L-Glutamate (R00986, EC 4.1.3.27). Catalysed by anthranilate synthase component I: VAB18032_26601.
(2) Anthranilate <=> N-(5-Phospho-D-ribosyl)anthranilate. N-(5-Phospho-D-ribosyl)anthranilate + Diphosphate <=> Anthranilate + 5-Phospho-alpha-D-ribose 1-diphosphate (R01073, EC 2.4.2.18). Catalysed by anthranilate phosphoribosyltransferase: trpD (VAB18032_27241).
(3) N-(5-Phospho-D-ribosyl)anthranilate <=> 1-(2-Carboxyphenylamino)-1-deoxy-D-ribulose 5-phosphate (R03509, EC 5.3.1.24). Catalysed by phosphoribosyl isomerase A: VAB18032_26686.
(4) 1-(2-Carboxyphenylamino)-1-deoxy-D-ribulose 5-phosphate <=> Indoleglycerol phosphate. 1-(2-Carboxyphenylamino)-1-deoxy-D-ribulose 5-phosphate <=> Indoleglycerol phosphate + CO2 + H2O (R03508, EC 4.1.1.48). Catalysed by indole-3-glycerol phosphate synthase: VAB18032_26586.
(5) Indoleglycerol phosphate <=> L-Tryptophan. L-Serine + Indoleglycerol phosphate <=> L-Tryptophan + D-Glyceraldehyde 3-phosphate + H2O (R02722, EC 4.2.1.20). Catalysed by tryptophan synthase alpha chain: VAB18032_03115, trpA (VAB18032_26576); tryptophan synthase beta chain: VAB18032_03110, VAB18032_26581.

Reaction sequence 19 (genes listed for only part of it):
(1) Chorismate <=> 4-Hydroxybenzoate. Reaction R01302. No gene is listed for this step.
(2) 4-Hydroxybenzoate + all-trans-Polyprenyl diphosphate <=> 4-Hydroxy-3-polyprenylbenzoate. all-trans-Polyprenyl diphosphate + 4-Hydroxybenzoate <=> 4-Hydroxy-3-polyprenylbenzoate + Diphosphate (R05000, EC 2.5.1.39). Catalysed by 4-hydroxybenzoate polyprenyltransferase: ubiA (VAB18032_05915).
(3) 4-Hydroxy-3-polyprenylbenzoate <=> 2-Polyprenylphenol. 2-Polyprenylphenol + CO2 <=> 4-Hydroxy-3-polyprenylbenzoate (R04985, EC 4.1.1.98). Catalysed by 4-hydroxy-3-polyprenylbenzoate decarboxylase: VAB18032_05910; flavin prenyltransferase: VAB18032_05925.
(4) 2-Polyprenylphenol <=> 2-Polyprenyl-6-hydroxyphenol. Reaction R08768. No gene is listed for this step.
(5) 2-Polyprenyl-6-hydroxyphenol <=> 2-Polyprenyl-6-methoxyphenol. 2-Polyprenyl-6-hydroxyphenol + S-Adenosyl-L-methionine <=> 2-Polyprenyl-6-methoxyphenol + S-Adenosyl-L-homocysteine (R08769, EC 2.1.1.222). Catalysed by 2-polyprenyl-6-hydroxyphenyl methylase / 3-demethylubiquinone-9 3-methyltransferase: VAB18032_02635.
(6) 2-Polyprenyl-6-methoxyphenol <=> 2-Methoxy-6-all-trans-polyprenyl-1,4-benzoquinol. Reaction R12658. No gene is listed for this step.
(7) 2-Methoxy-6-all-trans-polyprenyl-1,4-benzoquinol <=> 5-Methoxy-2-methyl-3-(all-trans-polyprenyl)benzene-1,4-diol. S-Adenosyl-L-methionine + 2-Methoxy-6-all-trans-polyprenyl-1,4-benzoquinol <=> S-Adenosyl-L-homocysteine + 5-Methoxy-2-methyl-3-(all-trans-polyprenyl)benzene-1,4-diol (R09737, EC 2.1.1.201). Catalysed by demethylmenaquinone methyltransferase / 2-methoxy-6-polyprenyl-1,4-benzoquinol methylase: VAB18032_06090.
(8) 5-Methoxy-2-methyl-3-(all-trans-polyprenyl)benzene-1,4-diol <=> 3-Demethylubiquinol. Reaction R12067. No gene is listed for this step.
(9) 3-Demethylubiquinol <=> Ubiquinol. S-Adenosyl-L-methionine + 3-Demethylubiquinol <=> S-Adenosyl-L-homocysteine + Ubiquinol (R12657, EC 2.1.1.64). Catalysed by 2-polyprenyl-6-hydroxyphenyl methylase / 3-demethylubiquinone-9 3-methyltransferase: VAB18032_02635.

Reaction sequence 20 (genes listed for only part of it):
(1) D-Glucose 1-phosphate <=> ADP-glucose. ATP + D-Glucose 1-phosphate <=> Diphosphate + ADP-glucose (R00948, EC 2.7.7.27). Catalysed by glucose-1-phosphate adenylyltransferase: glgC (VAB18032_13945).
(2) ADP-glucose <=> Amylose. Reaction R02421. No gene is listed for this step.

The pathway described above: Biosynthesis of secondary metabolites - Micromonospora maris
KEGG pathway vma01110
Class: Pathway map
